One subsystem of 34062.31 (emmamglass/PATHGENN), a genome-scale metabolic model of Faucicola osloensis: 6 reactions and 17 genes.
The model file names no subsystems; reactions are grouped by the subsystem or pathway that their identifiers have in BiGG, VMH, KEGG or MetaCyc, so a group may be only a fragment of its pathway.
Identifiers like vsh:BSZ05_08110 are KEGG genes, often of other species, which seem to stand in for this genome's matching genes.

1. ATP:selenate adenylyltransferase, EC 2.7.7.4
   Selenate + ATP <-> Adenylylselenate + PPi  (cytosol)
   Genes: vsh:BSZ05_08110 or cpas:Clopa_4340 or mtea:DK419_27425 or mos:AXE82_01665 or alus:STSP2_01044 or nio:NITINOP_1277 or maqu:Maq22A_c18930

2. 5-methyltetrahydropteroyltri-L-glutamate:L-selenohomocysteine Se-methyltransferase, EC 2.1.1.13, 2.1.1.14
   5-Methyltetrahydropteroyltri-L-glutamate + Selenohomocysteine <-> Tetrahydropteroyltri-L-glutamate + Selenomethionine  (cytosol)
   Genes: mos:AXE82_05010 or daa:AKL17_2636 or mos:AXE82_10630

3. Selenomethionine methanethiol-lyase (deaminating), EC 4.4.1.1, 4.4.1.11
   Selenomethionine + H2O <-> Methaneselenol + NH3 + 2-Oxobutyrate  (cytosol)
   Genes: cbi:CLJ_B0032

4. methaneselenol:NADP+ oxidoreductase, EC 1.8.1.9
   Methylselenic acid + 2 NADPH + 3 H+ <-> 2 H2O + 2 NADP + Methaneselenol  (cytosol)
   Genes: hlc:CHINAEXTREME10590 or mos:AXE82_09105 or lbm:DS830_04655 or sali:L593_11230 or msal:DSM43276_02439

5. Hydrogen selenide:NADP+ oxidoreductase, EC 1.8.1.-, 1.8.1.9
   Selenite + 3 NADPH + 4 H+ <-> 3 H2O + 3 NADP + Selenide  (cytosol)
   Genes: hlc:CHINAEXTREME10590 or mos:AXE82_09105 or lbm:DS830_04655 or sali:L593_11230 or msal:DSM43276_02439

6. Selenide,Water Dikinase, EC 2.7.9.3
   Selenide + H2O + ATP <-> Selenophosphate + Phosphate + AMP + H+  (cytosol)
   Genes: bmed:GYM46_14115

Subsystem: Selenocompound metabolism